One subsystem of GCA_900447045.1 (dienerlab/2026_strain_course), a genome-scale metabolic model of an organism or community that the file does not name: 3 reactions and 1 gene.

reaction | equation | compartment | EC | gene rule | PMID
S-Adenosyl-L-methionine:uroporphyrin-III C-methyltransferase | 2 S-Adenosyl-L-methionine + UroporphyrinogenIII <-> H+ + 2 S-Adenosyl-homocysteine + Precorrin 2 | cytosol | 2.1.1.107 | UAWH01000014_1_476 | -
S-adenosyl-L-methionine:uroporphyrinogen-III C-methyltransferase | S-Adenosyl-L-methionine + UroporphyrinogenIII <-> H+ + S-Adenosyl-homocysteine + Precorrin 1 | cytosol | 2.1.1.107 | UAWH01000014_1_476 | -
S-adenosyl-L-methionine:precorrin-1 C-methyltransferase | S-Adenosyl-L-methionine + Precorrin 1 <-> S-Adenosyl-homocysteine + Precorrin 2 | cytosol | 2.1.1.107 | UAWH01000014_1_476 | -

Subsystem: cob(II)yrinate a,c-diamide biosynthesis I (early cobalt insertion)